# Biosynthesis of nucleotide sugars - Catenibacterium mitsuokai
KEGG pathway cmit01250
Organism: Catenibacterium mitsuokai (Prokaryotes > Bacteria > other Bacillota > Catenibacterium)
Derived from the reference map by orthology, which does not show that the pathway is active here.
Class: Pathway map

## UDP-MurNAc biosynthesis, Fru-6P => UDP-MurNAc (module M00995, complete in this genome)
1) D-Fructose 6-phosphate => D-Glucosamine 6-phosphate. L-Glutamine + D-Fructose 6-phosphate <=> L-Glutamate + D-Glucosamine 6-phosphate (R00768, EC 2.6.1.16). Catalysed by glutamine---fructose-6-phosphate transaminase (isomerizing): glmS (NQ499_04175).
2) D-Glucosamine 6-phosphate => alpha-D-Glucosamine 1-phosphate. alpha-D-Glucosamine 1-phosphate <=> D-Glucosamine 6-phosphate (R02060, EC 5.4.2.10). Catalysed by phosphoglucosamine mutase: glmM (NQ499_10790).
3) alpha-D-Glucosamine 1-phosphate => N-Acetyl-alpha-D-glucosamine 1-phosphate. Acetyl-CoA + alpha-D-Glucosamine 1-phosphate <=> CoA + N-Acetyl-alpha-D-glucosamine 1-phosphate (R05332, EC 2.3.1.157). Catalysed by bifunctional UDP-N-acetylglucosamine pyrophosphorylase / glucosamine-1-phosphate N-acetyltransferase: glmU (NQ499_13085).
4) N-Acetyl-alpha-D-glucosamine 1-phosphate => UDP-N-acetyl-alpha-D-glucosamine. UTP + N-Acetyl-alpha-D-glucosamine 1-phosphate <=> Diphosphate + UDP-N-acetyl-alpha-D-glucosamine (R00416, EC 2.7.7.23). Catalysed by bifunctional UDP-N-acetylglucosamine pyrophosphorylase / glucosamine-1-phosphate N-acetyltransferase: glmU.
5) UDP-N-acetyl-alpha-D-glucosamine => UDP-N-acetyl-3-(1-carboxyvinyl)-D-glucosamine. Phosphoenolpyruvate + UDP-N-acetyl-alpha-D-glucosamine <=> UDP-N-acetyl-3-(1-carboxyvinyl)-D-glucosamine + Orthophosphate (R00660, EC 2.5.1.7). Catalysed by UDP-N-acetylglucosamine 1-carboxyvinyltransferase: NQ499_01655.
6) UDP-N-acetyl-3-(1-carboxyvinyl)-D-glucosamine => UDP-N-acetylmuramate. UDP-N-acetylmuramate + NAD+ <=> UDP-N-acetyl-3-(1-carboxyvinyl)-D-glucosamine + NADH + H+ (R03191, EC 1.3.1.98). Catalysed by UDP-N-acetylmuramate dehydrogenase: murB (NQ499_04785). Alternatively: UDP-N-acetylmuramate + NADP+ <=> UDP-N-acetyl-3-(1-carboxyvinyl)-D-glucosamine + NADPH + H+ (R03192, EC 1.3.1.98). Catalysed by UDP-N-acetylmuramate dehydrogenase: murB.

## UDP-Gal biosynthesis, Gal => UDP-Gal (module M00554, complete in this genome)
1) alpha-D-Galactose => alpha-D-Galactose 1-phosphate. ATP + alpha-D-Galactose <=> ADP + alpha-D-Galactose 1-phosphate (R01092, EC 2.7.1.6). Catalysed by galactokinase: NQ499_00175, NQ499_03600, NQ499_13020, NQ499_13065.
2) alpha-D-Galactose 1-phosphate => UDP-alpha-D-galactose. UDP-glucose + alpha-D-Galactose 1-phosphate <=> D-Glucose 1-phosphate + UDP-alpha-D-galactose (R00955, EC 2.7.7.12). Catalysed by UDPglucose--hexose-1-phosphate uridylyltransferase: galT (NQ499_03590).

## UDP-Galf biosynthesis, UDP-Glc => UDP-Galf (module M01004, complete in this genome)
1) UDP-glucose <=> UDP-alpha-D-galactose (R00291, EC 5.1.3.2). Catalysed by UDP-glucose 4-epimerase: galE (NQ499_00180), galE (NQ499_03605).
2) UDP-alpha-D-galactose <=> UDP-alpha-D-galactofuranose (R00505, EC 5.4.99.9). Catalysed by UDP-galactopyranose mutase: glf (NQ499_13255), glf (NQ499_13290).

## Further reactions
  D-Fructose 6-phosphate <=> D-Mannose 6-phosphate. D-Mannose 6-phosphate <=> D-Fructose 6-phosphate (R00772, EC 5.3.1.8). Catalysed by mannose-6-phosphate isomerase: NQ499_04880.
  alpha-D-Glucose 6-phosphate => D-Glucose 1-phosphate. D-Glucose 1-phosphate <=> alpha-D-Glucose 6-phosphate (R00959, EC 5.4.2.2). Catalysed by phosphoglucomutase: NQ499_12615.
  UDP-glucuronate <=> UDP-D-galacturonate (R01385, EC 5.1.3.6). Catalysed by UDP-glucuronate 4-epimerase: NQ499_05850.
  D-Glucose 1-phosphate => ADP-glucose. ATP + D-Glucose 1-phosphate <=> Diphosphate + ADP-glucose (R00948, EC 2.7.7.27). Catalysed by glucose-1-phosphate adenylyltransferase: NQ499_03080.
  alpha-D-Glucose 6-phosphate <=> D-Fructose 6-phosphate (R13199, EC 5.3.1.9). Catalysed by glucose-6-phosphate isomerase: NQ499_03805.
  UDP-L-arabinose <=> UDP-L-arabinofuranose (R09009, EC 5.4.99.9). Catalysed by UDP-galactopyranose mutase: glf.
  D-Fructose => D-Fructose 6-phosphate. ATP + D-Fructose <=> ADP + D-Fructose 6-phosphate (R00760, EC 2.7.1.4). Catalysed by fructokinase: NQ499_10635.

## Modules complete in this genome
  UDP-Gal biosynthesis, Gal => UDP-Gal (M00554)
  UDP-GlcNAc biosynthesis, prokaryotes, Fru-6P => UDP-GlcNAc (M00909)
  UDP-MurNAc biosynthesis, Fru-6P => UDP-MurNAc (M00995)
  UDP-Galf biosynthesis, UDP-Glc => UDP-Galf (M01004)
